output_orthofinder_from_HS (PaulineGHG/aucomana): lipid IVA biosynthesis (2,3-diamino-2,3-dideoxy-D-glucopyranose-containing)
Organism: an organism or community that the file does not name
3 reactions and 3 genes.

1. UDP-3-O-[3-hydroxymyristoyl] glucosamine N-acyltransferase (RXN2B4Q-50)
   a (3R)-3-hydroxydodecanoyl-[acp] + UDP-3-N-[(3R)-3-hydroxyhexanoyl]-α-3-amino-3-deoxy-D-glucosamine -> UDP-2-N-[(3R)-3-hydroxydodecanoyl]-3-N-[(3R)-3-hydroxyhexanoyl]-α-3-amino-3-deoxy-D-glucosamine + a soluble [acyl-carrier protein] + H+  (cytosol)
   Genes: c0216

2. UDP-2,3-diacylglucosamine hydrolase (RXN2B4Q-51)
   UDP-2-N-[(3R)-3-hydroxydodecanoyl]-3-N-[(3R)-3-hydroxyhexanoyl]-α-3-amino-3-deoxy-D-glucosamine + H2O -> lipid X (Brucella) + UMP + 2 H+  (cytosol)
   Genes: c0639

3. lipid-A-disaccharide synthase (RXN2B4Q-52)
   lipid X (Brucella) + UDP-2-N-[(3R)-3-hydroxydodecanoyl]-3-N-[(3R)-3-hydroxyhexanoyl]-α-3-amino-3-deoxy-D-glucosamine -> dephospho-lipid IVA (Brucella) + UDP + H+  (cytosol)
   Genes: c0219

Genes: c0216, c0639, c0219